One subsystem of ecModel_batch (SysBioChalmers/EnzymeConstrained_humanModels), a genome-scale metabolic model of Homo sapiens: 69 reactions and 30 genes.

- isocitrate + NADP+ -> pmet_HMR_0712 in the peroxisome. (arm), encoded by IDH1 or IDH2.
- 4.7646e-06 prot_O75874 [extracellular] + pmet_HMR_0712 [peroxisome] -> AKG [peroxisome] + CO2 [peroxisome] + NADPH [peroxisome]. (No1), encoded by IDH1.
- 4.7646e-06 prot_P48735 [extracellular] + pmet_HMR_0712 [peroxisome] -> AKG [peroxisome] + CO2 [peroxisome] + NADPH [peroxisome]. (No2), encoded by IDH2.
- H2O [cytosol] + NAD+ [cytosol] + 1.6633 prot_Q9BQG2 [extracellular] -> AMP [cytosol] + 2 H+ [cytosol] + nicotinamide D-ribonucleotide [cytosol]. (No1), encoded by NUDT12.
- nicotinamide D-ribonucleotide [cytosol] + PPi [cytosol] + 0.0064152 prot_P43490 [extracellular] -> H+ [cytosol] + nicotinamide [cytosol] + PRPP [cytosol]. (No1), encoded by NAMPT.
- nicotinamide [cytosol] + SAM [cytosol] + 0.00027233 prot_P40261 [extracellular] -> 1-methylnicotinamide [cytosol] + SAH [cytosol]. (No1), encoded by NNMT.
- H+ [cytosol] + nicotinamide [cytosol] + ribose-1-phosphate [cytosol] + 2.5253e-06 prot_P00491 [extracellular] -> nicotinamide ribonucleoside [cytosol] + Pi [cytosol]. (No1), encoded by PNP.
- ATP [cytosol] + nicotinamide ribonucleoside [cytosol] + 0.0001634 prot_Q9NWW6 [extracellular] -> ADP [cytosol] + H+ [cytosol] + nicotinamide D-ribonucleotide [cytosol]. (No1), encoded by NMRK1.
- H2O + nicotinamide D-ribonucleotide -> pmet_HMR_4264 in the cytosol. (arm), encoded by NT5C2 or NT5C3A or NT5C or NT5E or NT5C3B.
- 9.6117e-07 prot_P49902 [extracellular] + pmet_HMR_4264 [cytosol] -> nicotinamide ribonucleoside [cytosol] + Pi [cytosol]. (No1), encoded by NT5C2.
- nicotinamide ribonucleoside [cytosol] + Pi [cytosol] + 2.5253e-06 prot_P00491 [extracellular] -> H+ [cytosol] + nicotinamide [cytosol] + ribose-1-phosphate [cytosol]. (reversible) (No1), encoded by PNP.
- H+ [cytosol] + nicotinamide [cytosol] + PRPP [cytosol] + 0.036216 prot_P43490 [extracellular] -> nicotinamide D-ribonucleotide [cytosol] + PPi [cytosol]. (reversible) (No1), encoded by NAMPT.
- ATP [cytosol] + H+ [cytosol] + nicotinamide D-ribonucleotide [cytosol] + 5.1536e-06 prot_Q9BZQ4 [extracellular] -> NAD+ [cytosol] + PPi [cytosol]. Nicotinamide-Nucleotide Adenylyltransferase (No1), encoded by NMNAT2.
- 9.6117e-07 prot_Q9H0P0 [extracellular] + pmet_HMR_4264 [cytosol] -> nicotinamide ribonucleoside [cytosol] + Pi [cytosol]. (No2), encoded by NT5C3A.
- 2.8607e-07 prot_Q8TCD5 [extracellular] + pmet_HMR_4264 [cytosol] -> nicotinamide ribonucleoside [cytosol] + Pi [cytosol]. (No3), encoded by NT5C.
- 9.6117e-07 prot_P21589 [extracellular] + pmet_HMR_4264 [cytosol] -> nicotinamide ribonucleoside [cytosol] + Pi [cytosol]. (No4), encoded by NT5E.
- 9.6117e-07 prot_Q969T7 [extracellular] + pmet_HMR_4264 [cytosol] -> nicotinamide ribonucleoside [cytosol] + Pi [cytosol]. (No5), encoded by NT5C3B.
- H+ [cytosol] + nicotinate [cytosol] + PRPP [cytosol] + 0.0011111 prot_Q6XQN6 [extracellular] -> nicotinate ribonucleotide [cytosol] + PPi [cytosol]. (No1), encoded by NAPRT.
- H2O + nicotinate ribonucleotide -> pmet_HMR_4252 in the cytosol. (arm), encoded by NT5C2 or NT5C3A or NT5C or NT5E or NT5C3B or RBAK.
- 9.6117e-07 prot_P49902 [extracellular] + pmet_HMR_4252 [cytosol] -> nicotinate D-ribonucleoside [cytosol] + Pi [cytosol]. (No1), encoded by NT5C2.
- ATP [cytosol] + nicotinate D-ribonucleoside [cytosol] + 0.0001634 prot_Q9NWW6 [extracellular] -> ADP [cytosol] + H+ [cytosol] + nicotinate ribonucleotide [cytosol]. (No1), encoded by NMRK1.
- ATP + H+ + nicotinate ribonucleotide -> pmet_HMR_4257 in the cytosol. (arm), encoded by NMNAT2 or NMNAT1.
- pmet_HMR_4257 [cytosol] + 5.1536e-06 prot_Q9BZQ4 [extracellular] -> deamido-NAD [cytosol] + PPi [cytosol]. (No1), encoded by NMNAT2.
- deamido-NAD + H2O -> pmet_HMR_4255 in the cytosol. (arm), encoded by NUDT12 or ENPP1.
- pmet_HMR_4255 [cytosol] + 0.23742 prot_Q9BQG2 [extracellular] -> AMP [cytosol] + 2 H+ [cytosol] + nicotinate ribonucleotide [cytosol]. (No1), encoded by NUDT12.
- nicotinate ribonucleotide [cytosol] + PPi [cytosol] + 0.0007716 prot_Q6XQN6 [extracellular] -> H+ [cytosol] + nicotinate [cytosol] + PRPP [cytosol]. (reversible) (No1), encoded by NAPRT.
- 4.2735e-07 prot_P22413 [extracellular] + pmet_HMR_4255 [cytosol] -> AMP [cytosol] + 2 H+ [cytosol] + nicotinate ribonucleotide [cytosol]. (No2), encoded by ENPP1.
- ATP [cytosol] + deamido-NAD [cytosol] + glutamine [cytosol] + H2O [cytosol] + 9.5785e-05 prot_Q6IA69 [extracellular] -> AMP [cytosol] + glutamate [cytosol] + H+ [cytosol] + NAD+ [cytosol] + PPi [cytosol]. (No1), encoded by NADSYN1.
- ATP [cytosol] + deamido-NAD [cytosol] + NH3 [cytosol] + 9.5785e-05 prot_Q6IA69 [extracellular] -> AMP [cytosol] + NAD+ [cytosol] + PPi [cytosol]. (No1), encoded by NADSYN1.
- deamido-NAD + PPi -> pmet_HMR_4257_REV in the cytosol. (reversible) (arm), encoded by NMNAT2 or NMNAT1.
- 5.1536e-06 prot_Q9BZQ4 [extracellular] + pmet_HMR_4257_REV [cytosol] -> ATP [cytosol] + H+ [cytosol] + nicotinate ribonucleotide [cytosol]. (reversible) (No1), encoded by NMNAT2.
- 5.1536e-06 prot_Q9HAN9 [extracellular] + pmet_HMR_4257_REV [cytosol] -> ATP [cytosol] + H+ [cytosol] + nicotinate ribonucleotide [cytosol]. (reversible) (No2), encoded by NMNAT1.
- pmet_HMR_4257 [cytosol] + 5.1536e-06 prot_Q9HAN9 [extracellular] -> deamido-NAD [cytosol] + PPi [cytosol]. (No2), encoded by NMNAT1.
- nicotinate D-ribonucleoside [cytosol] + Pi [cytosol] + 2.5253e-06 prot_P00491 [extracellular] -> H+ [cytosol] + nicotinate [cytosol] + ribose-1-phosphate [cytosol]. (No1), encoded by PNP.
- 9.6117e-07 prot_Q9H0P0 [extracellular] + pmet_HMR_4252 [cytosol] -> nicotinate D-ribonucleoside [cytosol] + Pi [cytosol]. (No2), encoded by NT5C3A.
- 2.8607e-07 prot_Q8TCD5 [extracellular] + pmet_HMR_4252 [cytosol] -> nicotinate D-ribonucleoside [cytosol] + Pi [cytosol]. (No3), encoded by NT5C.
- 9.6117e-07 prot_P21589 [extracellular] + pmet_HMR_4252 [cytosol] -> nicotinate D-ribonucleoside [cytosol] + Pi [cytosol]. (No4), encoded by NT5E.
- 9.6117e-07 prot_Q969T7 [extracellular] + pmet_HMR_4252 [cytosol] -> nicotinate D-ribonucleoside [cytosol] + Pi [cytosol]. (No5), encoded by NT5C3B.
- 2.8607e-07 prot_Q9NYW8 [extracellular] + pmet_HMR_4252 [cytosol] -> nicotinate D-ribonucleoside [cytosol] + Pi [cytosol]. (No6), encoded by RBAK.
- ATP + H+ + nicotinamide D-ribonucleotide -> pmet_HMR_4267 in the mitochondria. (arm), encoded by NMNAT2 or NMNAT1.
- 5.1536e-06 prot_Q9BZQ4 [extracellular] + pmet_HMR_4267 [mitochondria] -> NAD+ [mitochondria] + PPi [mitochondria]. (No1), encoded by NMNAT2.
- 5.1536e-06 prot_Q9HAN9 [extracellular] + pmet_HMR_4267 [mitochondria] -> NAD+ [mitochondria] + PPi [mitochondria]. (No2), encoded by NMNAT1.
- ATP + NAD+ -> pmet_HMR_4269 in the cytosol. (arm), encoded by NADK or NADK2.
- pmet_HMR_4269 [cytosol] + 0.00010365 prot_O95544 [extracellular] -> ADP [cytosol] + H+ [cytosol] + NADP+ [cytosol]. (No1), encoded by NADK.
- pmet_HMR_4269 [cytosol] + 0.00010365 prot_Q4G0N4 [extracellular] -> ADP [cytosol] + H+ [cytosol] + NADP+ [cytosol]. (No2), encoded by NADK2.
- H2O + NADP+ -> pmet_HMR_4270 in the cytosol. (arm), encoded by ACP1 or PXYLP1 or ACP6.
- 1.0767e-06 prot_P24666 [extracellular] + pmet_HMR_4270 [cytosol] -> NAD+ [cytosol] + Pi [cytosol]. (No1), encoded by ACP1.
- pmet_HMR_4270 [cytosol] + 6.0386e-06 prot_Q8TE99 [extracellular] -> NAD+ [cytosol] + Pi [cytosol]. (No2), encoded by PXYLP1.
- pmet_HMR_4270 [cytosol] + 1.1574e-06 prot_Q9NPH0 [extracellular] -> NAD+ [cytosol] + Pi [cytosol]. (No3), encoded by ACP6.
- H2O [cytosol] + NAD+ [cytosol] + 4.7975e-06 prot_Q10588 [extracellular] -> ADP-ribose [cytosol] + H+ [cytosol] + nicotinamide [cytosol]. (No1), encoded by BST1.
- [protein]-L-arginine [cytosol] + NAD+ [cytosol] + 1.6614e-07 prot_Q8N6T7 [extracellular] -> [protein]-omega-N-(ADP-D-ribosyl)-L-arginine [cytosol] + H+ [cytosol] + nicotinamide [cytosol]. (No1), encoded by SIRT6.
- [protein]-L-arginine [cytosol] + H2O [cytosol] + NAD+ [cytosol] + 1.6614e-07 prot_Q8N6T7 [extracellular] -> [protein] [cytosol] + H+ [cytosol] + N(omega)-(ADP-D-ribosyl)-L-arginine [cytosol] + nicotinamide [cytosol]. (No1), encoded by SIRT6.
- H2O [cytosol] + NADP+ [cytosol] + 0.00016797 prot_Q10588 [extracellular] -> ADP-ribose-2-phosphate [cytosol] + H+ [cytosol] + nicotinamide [cytosol]. (No1), encoded by BST1.
- ATP [nucleus] + H+ [nucleus] + nicotinamide D-ribonucleotide [nucleus] + 5.1536e-06 prot_Q9HAN9 [extracellular] -> NAD+ [nucleus] + PPi [nucleus]. (No1), encoded by NMNAT1.
- 2 ferricytochrome B5 + NADH -> pmet_HMR_3992 in the cytosol. (arm), encoded by CYB5R4 or CYB5R3 or CYB5R1 or CYB5R2 or CYB5R5.
- pmet_HMR_3992 [cytosol] + 9.2593e-07 prot_Q7L1T6 [extracellular] -> 2 ferrocytochrome B5 [cytosol] + H+ [cytosol] + NAD+ [cytosol]. (No1), encoded by CYB5R4.
- 2 ferrocytochrome B5 + H+ + NAD+ -> pmet_HMR_3992_REV in the cytosol. (reversible) (arm), encoded by CYB5R4 or CYB5R3 or CYB5R1 or CYB5R2 or CYB5R5.
- 9.2593e-07 prot_Q7L1T6 [extracellular] + pmet_HMR_3992_REV [cytosol] -> 2 ferricytochrome B5 [cytosol] + NADH [cytosol]. (reversible) (No1), encoded by CYB5R4.
- 9.2593e-07 prot_P00387 [extracellular] + pmet_HMR_3992_REV [cytosol] -> 2 ferricytochrome B5 [cytosol] + NADH [cytosol]. (reversible) (No2), encoded by CYB5R3.
- 9.2593e-07 prot_Q9UHQ9 [extracellular] + pmet_HMR_3992_REV [cytosol] -> 2 ferricytochrome B5 [cytosol] + NADH [cytosol]. (reversible) (No3), encoded by CYB5R1.
- 9.2593e-07 prot_Q6BCY4 [extracellular] + pmet_HMR_3992_REV [cytosol] -> 2 ferricytochrome B5 [cytosol] + NADH [cytosol]. (reversible) (No4), encoded by CYB5R2.
- 9.2593e-07 prot_Q6IPT4 [extracellular] + pmet_HMR_3992_REV [cytosol] -> 2 ferricytochrome B5 [cytosol] + NADH [cytosol]. (reversible) (No5), encoded by CYB5R5.
- pmet_HMR_3992 [cytosol] + 9.2593e-07 prot_P00387 [extracellular] -> 2 ferrocytochrome B5 [cytosol] + H+ [cytosol] + NAD+ [cytosol]. (No2), encoded by CYB5R3.
- pmet_HMR_3992 [cytosol] + 9.2593e-07 prot_Q9UHQ9 [extracellular] -> 2 ferrocytochrome B5 [cytosol] + H+ [cytosol] + NAD+ [cytosol]. (No3), encoded by CYB5R1.
- pmet_HMR_3992 [cytosol] + 9.2593e-07 prot_Q6BCY4 [extracellular] -> 2 ferrocytochrome B5 [cytosol] + H+ [cytosol] + NAD+ [cytosol]. (No4), encoded by CYB5R2.
- pmet_HMR_3992 [cytosol] + 9.2593e-07 prot_Q6IPT4 [extracellular] -> 2 ferrocytochrome B5 [cytosol] + H+ [cytosol] + NAD+ [cytosol]. (No5), encoded by CYB5R5.
- ATP [nucleus] + H+ [nucleus] + nicotinate ribonucleotide [nucleus] + 5.1536e-06 prot_Q9HAN9 [extracellular] -> deamido-NAD [nucleus] + PPi [nucleus]. (No1), encoded by NMNAT1.
- ATP [nucleus] + deamido-NAD [nucleus] + NH3 [nucleus] + 9.5785e-05 prot_Q6IA69 [extracellular] -> AMP [nucleus] + NAD+ [nucleus] + PPi [nucleus]. (No1), encoded by NADSYN1.
- deamido-NAD [nucleus] + PPi [nucleus] + 5.1536e-06 prot_Q9HAN9 [extracellular] -> ATP [nucleus] + H+ [nucleus] + nicotinate ribonucleotide [nucleus]. (reversible) (No1), encoded by NMNAT1.

Subsystem: Nicotinate and nicotinamide metabolism